Phosphonate and phosphinate metabolism in Bacillus cereus subsp. cytotoxis (strain NVH 391-98)
Subsystem of Path2Models BMID000000141238, a genome-scale metabolic model of Bacillus cereus subsp. cytotoxis (strain NVH 391-98). It holds 3 reactions and 5 genes.
The model assigns no subsystems; reactions are grouped by the KEGG pathway of their KEGG reaction, so a group may be only a fragment of its pathway. Arrows are two-way because the pipeline did not curate directions.

reaction | equation | compartment | EC | gene rule | PMID
MNXR6705_i: Phosphonoacetate phosphonohydrolase | H2O + hydrogen phosphonatoacetate(2-) <=> H(+) + acetate + phosphate | intracellular | 3.11.1.2 | BCER98_RS17955 [Bcer98_3549] | -
MNXR8053_i: (2-Aminoethyl)phosphonate:pyruvate aminotransferase | (2-aminoethyl)phosphonic acid zwitterion + pyruvate <=> L-alanine zwitterion + phosphonoacetaldehyde | intracellular | 2.6.1.37 | phnW [Bcer98_1052] or MetaCyc_GH2A_1164_MONOMER | -
MNXR6727_i: 2-Phosphonoacetaldehyde phosphonohydrolase | H2O + phosphonoacetaldehyde <=> H(+) + acetaldehyde + phosphate | intracellular | 3.11.1.1 | phnX [Bcer98_1051] or MetaCyc_GH2A_1163_MONOMER | -

Genes: BCER98_RS17955, phnX, MetaCyc_GH2A_1163_MONOMER, phnW, MetaCyc_GH2A_1164_MONOMER